One subsystem of Path2Models BMID000000141448, a genome-scale metabolic model of Staphylococcus aureus subsp. aureus MSHR1132: 5 reactions and 5 genes.
The model assigns no subsystems; reactions are grouped by the KEGG pathway of their KEGG reaction, so a group may be only a fragment of its pathway. Arrows are two-way because the pipeline did not curate directions.

1. O3-acetyl-L-serine:hydrogen-sulfide 2-amino-2-carboxyethyltransferase, EC 2.5.1.47, 2.5.1.49, 2.5.1.65, 4.2.99.8
   acetate + L-cysteine zwitterion ⇌ O-acetyl-L-serine zwitterion + hydrogen sulfide  (intracellular)
   Genes: sbnA [SAMSHR1132_00920] or SAMSHR1132_RS02090 [SAMSHR1132_04040] or cysK [SAMSHR1132_04570]
   KEGG R00897

2. acetyl-CoA:L-serine O-acetyltransferase, EC 2.3.1.30
   CoA + O-acetyl-L-serine zwitterion ⇌ acetyl-CoA(4-) + L-serine  (intracellular)
   Genes: cysE [SAMSHR1132_04730]
   KEGG R00586

3. hydrogen-sulfide:NADP+ oxidoreductase, EC 1.8.1.2, 1.8.2.2
   3 H2O + 3 NADP(+) + hydrogen sulfide ⇌ 3 H(+) + 3 NADPH + HSO(3)(-)  (intracellular)
   Genes: SAMSHR1132_RS12915 [SAMSHR1132_24360]
   KEGG R00858

4. Hydrogen-sulfide:ferredoxin oxidoreductase, EC 1.8.7.1
   8 H(+) + 3 reduced ferredoxin + HSO(3)(-) ⇌ 3 oxidized ferredoxin + 3 H2O + hydrogen sulfide  (intracellular)
   Genes: SAMSHR1132_RS12915 [SAMSHR1132_24360]
   KEGG R00859

5. hydrogen-sulfide:acceptor oxidoreductase, EC 1.8.99.1
   3 H2O + hydrogen sulfide + an oxidized electron acceptor ⇌ 6 H(+) + AH2 + HSO(3)(-)  (intracellular)
   Genes: SAMSHR1132_RS12915 [SAMSHR1132_24360]
   KEGG R00861

Subsystem: Sulfur metabolism